One subsystem of AGORA2 Clostridioides difficile M120, a genome-scale metabolic model of Clostridioides difficile M120, version 2.01: 3 reactions and 6 genes.

reaction | equation | compartment | EC | gene rule | PMID
geranyl-diphosphate diphosphate-lyase [(3R)-linalool-forming] | Geranyl diphosphate + Water <=> (3R)-Linalool + Diphosphate | cytosol | - | WP_003419061.1 or CDIFFM120_RS06355 | -
geranial:NAD+ oxidoreductase | Water + Nicotinamide adenine dinucleotide + trans-Citral <=> Geranic acid + 2 proton + Nicotinamide adenine dinucleotide - reduced | cytosol | - | KNZ77_RS16025 or CDIFFM120_RS17025 | -
3-hydroxy-3-(4-methylpent-3-en-1-yl)glutaryl-CoA acetate-lyase | 3-Hydroxy-3-(4-methylpent-3-en-1-yl)glutaryl-CoA <=> 7-Methyl-3-oxo-6-octenoyl-CoA + Acetate | cytosol | - | KNZ77_RS10975 or CDIFFM120_RS12195 | -

Genes: WP_003419061.1, CDIFFM120_RS06355, KNZ77_RS16025, CDIFFM120_RS17025, KNZ77_RS10975, CDIFFM120_RS12195

Subsystem: Geraniol degradation